# Cardiolipin Biosynthesis CL(18:2(9Z,12Z)/20:5(5Z,8Z,11Z,14Z,17Z)/16:0/18:1(9Z)) (SMP0658352)

Organism: Rattus norvegicus
Category: Metabolite Pathway / Metabolic
Propagated by homology from SMP0218317

## Summary
Cardiolipin (CL) is an important component of the inner mitochondrial membrane where it constitutes about 20% of the total lipid composition. It is essential for the optimal function of numerous enzymes that are involved in mitochondrial energy metabolism (Wikipedia). Cardiolipin biosynthesis occurs mainly in the mitochondria, but there also exists an alternative synthesis route for CDP-diacylglycerol that takes place in the endoplasmic reticulum. This second route may supplement this pathway. All membrane-localized enzymes are coloured dark green in the image. First, dihydroxyacetone phosphate (or glycerone phosphate) from glycolysis is used by the cytosolic enzyme glycerol-3-phosphate dehydrogenase [NAD(+)] to synthesize sn-glycerol 3-phosphate. Second, the mitochondrial outer membrane enzyme glycerol-3-phosphate acyltransferase esterifies an acyl-group to the sn-1 position of sn-glycerol 3-phosphate to form 1-acyl-sn-glycerol 3-phosphate (lysophosphatidic acid or LPA). Third, the enzyme 1-acyl-sn-glycerol-3-phosphate acyltransferase converts LPA into phosphatidic acid (PA or 1,2-diacyl-sn-glycerol 3-phosphate) by esterifying an acyl-group to the sn-2 position of the glycerol backbone. PA is then transferred to the inner mitochondrial membrane to continue cardiolipin synthesis. Fourth, magnesium-dependent phosphatidate cytidylyltransferase catalyzes the conversion of PA into CDP-diacylglycerol. Fifth, CDP-diacylglycerol--glycerol-3-phosphate 3-phosphatidyltransferase synthesizes phosphatidylglycerophosphate (PGP). Sixth, phosphatidylglycerophosphatase and protein-tyrosine phosphatase dephosphorylates PGP to form phosphatidylglycerol (PG). Last, cardiolipin synthase catalyzes the synthesis of cardiolipin by transferring a phosphatidyl group from a second CDP-diacylglycerol to PG. It requires a divalent metal cation cofactor.

## References
PMID 15057822, PMID 22673903, PMID 15489334, PMID 15632090